Path2Models BMID000000142136: Glycine, serine and threonine metabolism
Organism: Mycobacterium tuberculosis (strain CCDC5180)
24 reactions and 32 genes.
The model assigns no subsystems; reactions are grouped by the KEGG pathway of their KEGG reaction, so a group may be only a fragment of its pathway. Arrows are two-way because the pipeline did not curate directions.

- H2O + L-cystathionine dizwitterion <=> homocysteine zwitterion + L-serine in the intracellular. L-serine hydro-lyase (adding homocysteine; L-cystathionine-forming) (EC 4.2.1.22), encoded by CCDC5180_0987.
- homocysteine zwitterion + betaine <=> N,N-dimethylglycine zwitterion + L-methionine zwitterion in the intracellular. Trimethylaminoacetate:L-homosysteine S-methyltransferase (EC 2.1.1.5), encoded by CCDC5180_1038 or CCDC5180_1938 or CCDC5180_2239.
- H2O + O-phospho-L-serine <=> L-serine + phosphate in the intracellular. O-phospho-L-serine phosphohydrolase (EC 3.1.3.2, 3.1.3.26, 3.1.3.3, 3.1.3.8), encoded by CCDC5180_2764.
- (6R)-5,10-methylenetetrahydrofolate + H2O + glycine <=> L-serine + (6S)-5,6,7,8-tetrahydrofolate in the intracellular. 5,10-Methylenetetrahydrofolate:glycine hydroxymethyltransferase (EC 2.1.2.1), encoded by CCDC5180_0064 or CCDC5180_1001 or CCDC5180_2019.
- NH4(+) + pyruvate <=> L-serine in the intracellular. L-serine ammonia-lyase (EC 4.2.1.13, 4.3.1.15, 4.3.1.17, 4.3.1.19), encoded by CCDC5180_0063 or CCDC5180_1443.
- H(+) + CMP + 3-sn-phosphatidyl-L-serine <=> a CDP-diacylglycerol + L-serine in the intracellular. CDP-diacylglycerol:L-serine 3-phosphatidyltransferase (EC 2.7.8.8), encoded by CCDC5180_0402.
- H2O + D-glyceraldehyde 3-phosphate + L-tryptophan zwitterion <=> L-serine + (1S,2R)-1-C-(indol-3-yl)glycerol 3-phosphate(2-) in the intracellular. L-serine hydro-lyase [adding 1-C-(indol-3-yl)glycerol 3-phosphate; L-tryptophan and glyceraldehyde-3-phosphate-forming] (EC 4.2.1.20), encoded by CCDC5180_1477 or CCDC5180_1478.
- H2O + L-cysteine zwitterion <=> H(+) + L-serine + hydrogen sulfide in the intracellular. L-serine hydro-lyase (adding hydrogen sulfide, L-cysteine-forming) (EC 4.2.1.22, 4.4.1.1), encoded by CCDC5180_0987.
- L-serine + glyoxylate <=> glycine + 3-hydroxypyruvate in the intracellular. L-Serine:glyoxylate aminotransferase (EC 2.6.1.45), encoded by CCDC5180_0064 or CCDC5180_1001.
- CO(2) + S(8)-aminomethyldihydrolipoylprotein <=> glycine + lipoylprotein in the intracellular. glycine:lipoylprotein oxidoreductase (decarboxylating and acceptor-aminomethylating) (EC 1.4.4.2), encoded by CCDC5180_1669.
- H(+) + NADH(2-) + lipoylprotein <=> dihydrolipoylprotein + NAD(+) in the intracellular. dihydrolipoylprotein:NAD+ oxidoreductase (EC 1.8.1.4), encoded by CCDC5180_0427 or CCDC5180_0727 or CCDC5180_3012.
- NH4(+) + dihydrolipoylprotein + (6R)-5,10-methylenetetrahydrofolate <=> (6S)-5,6,7,8-tetrahydrofolate + S(8)-aminomethyldihydrolipoylprotein in the intracellular. S-aminomethyldihydrolipoylprotein:(6S)-tetrahydrofolate aminomethyltransferase (ammonia-forming) (EC 2.1.2.10), encoded by CCDC5180_2019 or CCDC5180_0064 or CCDC5180_1001.
- H(+) + NADH(2-) + 3-phospho-hydroxypyruvate <=> 3-phospho-D-glycerate + NAD(+) in the intracellular. 3-Phospho-D-glycerate:NAD+ 2-oxidoreductase (EC 1.1.1.95), encoded by CCDC5180_0665 or CCDC5180_2716.
- 3-phospho-D-glycerate <=> 2-phospho-D-glycerate in the intracellular. 2-Phospho-D-glycerate 2,3-phosphomutase (EC 5.4.2.1, 5.4.2.4), encoded by CCDC5180_0451 or CCDC5180_2038 or CCDC5180_2207 or CCDC5180_2928 or CCDC5180_3515.
- H(+) + 3-phospho-D-glycerate + ADP <=> D-glycerate + ATP in the intracellular. ATP:(R)-glycerate 3-phosphotransferase (EC 2.7.1.31), encoded by CCDC5180_2013.
- H(+) + NADH(2-) + L-aspartate 4-semialdehyde <=> L-homoserine zwitterion + NAD(+) in the intracellular. L-Homoserine:NAD+ oxidoreductase (EC 1.1.1.3), encoded by CCDC5180_1189.
- H(+) + O-phosphonato-L-homoserine(2-) + ADP <=> ATP + L-homoserine zwitterion in the intracellular. ATP:L-homoserine O-phosphotransferase (EC 2.7.1.39), encoded by CCDC5180_1191.
- H(+) + L-aspartate 4-semialdehyde + NADPH <=> L-homoserine zwitterion + NADP(+) in the intracellular. L-homoserine:NADP+ oxidoreductase (EC 1.1.1.3), encoded by CCDC5180_1189.
- H(+) + 4-phosphonato-L-aspartic acid(2-) + NADPH <=> L-aspartate 4-semialdehyde + NADP(+) + phosphate in the intracellular. L-Aspartate-4-semialdehyde:NADP+ oxidoreductase (phosphorylating) (EC 1.2.1.11), encoded by CCDC5180_3391.
- ATP + L-aspartate(1-) <=> 4-phosphonato-L-aspartic acid(2-) + ADP in the intracellular. ATP:L-aspartate 4-phosphotransferase (EC 2.7.2.4), encoded by CCDC5180_3392.
- 2-oxoglutarate + O-phospho-L-serine <=> 3-phospho-hydroxypyruvate + L-glutamate in the intracellular. 3-Phosphoserine:2-oxoglutarate aminotransferase (EC 2.6.1.52), encoded by CCDC5180_0808.
- NH4(+) + 2-oxobutanoate <=> L-threonine zwitterion in the intracellular. L-threonine ammonia-lyase (2-oxobutanoate-forming) (EC 4.3.1.19), encoded by CCDC5180_1443.
- O-phosphonato-L-homoserine(2-) + H2O <=> L-threonine zwitterion + phosphate in the intracellular. O-phospho-L-homoserine phosphate-lyase (adding water;L-threonine-forming) (EC 4.2.3.1, 4.2.99.2), encoded by CCDC5180_1190.
- NH4(+) + hydrogen peroxide + methylglyoxal <=> ammonioacetone + H2O + dioxygen in the intracellular. aminoacetone:oxygen oxidoreductase(deaminating) (EC 1.4.3.21, 1.4.3.4), encoded by CCDC5180_2886.